One subsystem of AGORA2 Escherichia albertii KF1, a genome-scale metabolic model of Escherichia albertii KF1, version 2.01: 9 reactions and 17 genes.

1. glutamate racemase, EC 5.1.1.3
   D-Glutamate ⇌ L-glutamate  (cytosol)
   Genes: g.214925.CDS.1893 or g.214925.CDS.2329

2. 4-aminobutyrate transaminase, EC 2.6.1.19
   4-Aminobutanoate + 2-Oxoglutarate ⇌ L-glutamate + Succinic semialdehyde  (cytosol)
   Genes: g.214925.CDS.77 or g.214925.CDS.3876

3. Glutamine Synthetase, EC 6.3.1.2
   ATP + L-glutamate + Ammonium → ADP + L-glutamine + H+ + phosphate  (cytosol)
   Genes: g.214925.CDS.2493

4. glutaminase, EC 1.4.1.13, 1.4.7.1, 3.5.1.2, 3.5.1.38, 4.3.3.6, 6.3.4.2, 6.3.5.2, 6.3.5.4, 6.3.5.5
   L-glutamine + H2O → L-glutamate + Ammonium  (cytosol)
   Genes: g.214925.CDS.4547 or g.214925.CDS.1442

5. Glutamate Decarboxylase, EC 4.1.1.15
   L-glutamate + H+ → 4-Aminobutanoate + CO2  (cytosol)
   Genes: g.214925.CDS.57 or g.214925.CDS.2608

6. glutamate dehydrogenase (NADP), EC 1.4.1.4
   L-glutamate + H2O + NADP+ ⇌ 2-Oxoglutarate + H+ + NADPH + Ammonium  (cytosol)
   Genes: g.214925.CDS.4268 or g.214925.CDS.4428

7. L-Glutamate:NADP+ oxidoreductase (transaminating), EC 1.4.1.13
   2 L-glutamate + NADP+ ⇌ 2-Oxoglutarate + L-glutamine + H+ + NADPH  (cytosol)
   Genes: g.214925.CDS.2252 and (g.214925.CDS.3807 or g.214925.CDS.2590 or g.214925.CDS.3368 or g.214925.CDS.3043)

8. 1-pyrroline-5-carboxylate dehydrogenase, EC 1.5.1.12
   1-Pyrroline-5-carboxylate + 2 H2O + NAD+ → L-glutamate + H+ + NADH  (cytosol)
   Genes: g.214925.CDS.288

9. 1-pyrroline-5-carboxylate dehydrogenase, EC 1.5.1.12
   L-Glutamate 5-semialdehyde + H2O + NAD+ → L-glutamate + 2 H+ + NADH  (cytosol)
   Genes: g.214925.CDS.288

Genes: g.214925.CDS.77, g.214925.CDS.3876, g.214925.CDS.2493, g.214925.CDS.57, g.214925.CDS.2608, g.214925.CDS.4268, g.214925.CDS.4428, g.214925.CDS.4547, g.214925.CDS.1442, g.214925.CDS.2252, g.214925.CDS.3807, g.214925.CDS.2590, g.214925.CDS.3368, g.214925.CDS.3043, g.214925.CDS.1893, g.214925.CDS.2329, g.214925.CDS.288

Subsystem: Glutamate metabolism